One subsystem of SRR9205702.asm1 (Gibbons-Lab/2021_microbiome_course_data), a genome-scale metabolic model of an organism or community that the file does not name: 14 reactions and 15 genes.
The model file names no subsystems; reactions are grouped by the subsystem or pathway that their identifiers have in BiGG, VMH, KEGG or MetaCyc, so a group may be only a fragment of its pathway.

reaction | equation | compartment | EC | gene rule | PMID
4-hydroxy-L-threonine aldolase | 4-Hydroxy-L-threonine <=> Glycolaldehyde + Glycine | cytosol | - | - | -
Glycine hydroxymethyltransferase, reversible | L-Serine + 5,6,7,8-Tetrahydrofolate <=> Glycine + H2O + 5,10-Methylenetetrahydrofolate | cytosol | 2.1.2.1 | k141_52_58 | -
Glycine C-acetyltransferase | Acetyl-CoA + Glycine <=> L-2-Amino-3-oxobutanoate + CoA | cytosol | 2.3.1.29, 2.3.1.37 | k141_45_69 | -
(S)-alpha-hydroxyglutarate dehydrogenase | (S)-2-Hydroxyglutarate + NAD+ <=> 2-Oxoglutarate + H+ + NADH | cytosol | 1.1.1.272, 1.1.1.399 | k141_1_41 | -
D-serine dehydrogenase | NADP+ + D-Serine <=> 2-Aminomalonate semialdehyde + H+ + NADPH | cytosol | - | k141_58_165 | -
L-serine dehydrogenase | NADP+ + L-Serine <=> 2-Aminomalonate semialdehyde + H+ + NADPH | cytosol | 1.1.1.276 | k141_58_165 | -
Homoserine dehydrogenase  NADH   irreversible | L-Aspartate 4-semialdehyde + H+ + NADH => L-Homoserine + NAD+ | cytosol | 1.1.1.3 | k141_34_128 | -
Phosphoglycerate dehydrogenase | 3-Phospho-D-glycerate + NAD+ => 3-Phosphohydroxypyruvate + H+ + NADH | cytosol | 1.1.1.95 | k141_1_41 or k141_31_55 or k141_34_117 or k141_34_159 | -
Phosphoserine transaminase | 3-Phosphohydroxypyruvate + L-Glutamate => 2-Oxoglutarate + O-Phospho-L-serine | cytosol | 2.6.1.52 | k141_34_160 | -
Phosphoserine phosphatase (L-serine) | H2O + O-Phospho-L-serine => Phosphate + L-Serine | cytosol | 3.1.3.3 | k141_34_218 | -
L-serine deaminase | L-Serine => Ammonium + Pyruvate | cytosol | 4.3.1.15, 4.3.1.17, 4.3.1.19 | k141_1_64 or k141_47_88 | -
Phospho-L-serine phosphatase (periplasmic) | H2O + O-Phospho-L-serine => Phosphate + L-Serine | periplasm | 3.1.3.3 | k141_66_29 | -
D-serine deaminase | D-Serine => Ammonium + Pyruvate | cytosol | 4.3.1.18 | k141_1_64 | -
L-threonine dehydrogenase | NAD+ + L-Threonine => L-2-Amino-3-oxobutanoate + H+ + NADH | cytosol | 1.1.1.103 | k141_11_27 or k141_72_99 | -

Genes: k141_1_41, k141_58_165, k141_52_58, k141_45_69, k141_34_128, k141_31_55, k141_34_117, k141_34_159, k141_34_160, k141_34_218, k141_66_29, k141_1_64, k141_47_88, k141_11_27, k141_72_99

Subsystem: Glycine and Serine Metabolism